blankName (saracardoso/Metabolic_Models): Sulfur metabolism
Organism: Homo sapiens
8 reactions and 7 genes.

- 3-sulfinoalanine + AKG + H+ -> 3-sulfinylpyruvic acid + glutamate in the cytosol. MAR03861 (EC 2.6.1.1), encoded by GOT1.
- 3-sulfinylpyruvic acid + H2O -> H+ + pyruvate + sulfite in the cytosol. MAR03851, no gene assigned.
- 3-sulfinylpyruvic acid + H2O -> H+ + pyruvate + sulfite in the mitochondria. MAR03866, no gene assigned.
- SAM + THF -> 5-methyl-THF + SAH in the cytosol. MAR03915 (EC 2.1.1.8), encoded by HNMT.
- H2O + PAP -> AMP + Pi in the cytosol. MAR04084 (EC 3.1.3.7), encoded by BPNT2 or BPNT1. PMID 10224133.
- H2O + PAPS -> adenylyl sulfate + Pi in the cytosol. MAR04187 (EC 3.1.3.7), encoded by BPNT2 or BPNT1. PMID 10224133.
- dimethylglycine + H+ + SAH -> SAM + sarcosine in the cytosol. MAR04701 (EC 1.5.8.4), encoded by SARDH or DMGDH.
- H2O + H2S2O3 -> 2 H+ + H2S + sulfate in the cytosol. MAR04840 (EC 1.1.1.50), encoded by AKR1C4.

Genes: GOT1, HNMT, BPNT2, BPNT1, SARDH, DMGDH, AKR1C4